One subsystem of P3_F11 (Mvgnu/glyclact), a genome-scale metabolic model of an organism or community that the file does not name: 3 reactions and 5 genes.
The model file names no subsystems; reactions are grouped by the subsystem or pathway that their identifiers have in BiGG, VMH, KEGG or MetaCyc, so a group may be only a fragment of its pathway.

- FMN C17H19N4O9P + H2O => Phosphate + Riboflavin C17H20N4O6 in the cytosol. Acid phosphatase (FMN) (EC 3.1.3.102, 3.1.3.2), encoded by GDKLPKPP_00369 or GDKLPKPP_03224. Rhea 35587, 35588; KEGG R00548; MetaNetX MNXR95393.
- GTP + 3 H2O => 2 5 Diamino 6 hydroxy 4 5 phosphoribosylamino pyrimidine + Formate + 2 H+ + Diphosphate in the cytosol. GTP cyclohydrolase II, encoded by GDKLPKPP_02202 or GDKLPKPP_02523. MetaNetX MNXR100454.
- 2 5 Diamino 6 hydroxy 4 5 phosphoribosylamino pyrimidine + H2O + H+ => 5-Amino-6-(5'-phosphoribosylamino)uracil + Ammonium in the cytosol. Diaminohydroxyphosphoribosylaminopyrimidine deaminase, encoded by GDKLPKPP_02522. MetaNetX MNXR97430.

Genes: GDKLPKPP_00369, GDKLPKPP_03224, GDKLPKPP_02522, GDKLPKPP_02202, GDKLPKPP_02523

Subsystem: Riboflavin metabolism